Cardiolipin Biosynthesis CL(i-12:0/i-20:0/i-12:0/i-17:0) (SMP0053765, PW054673)

Organism: Homo sapiens
Category: Disease

Summary:
Cardiolipin (CL) is an important component of the inner mitochondrial membrane where it constitutes about 20% of the total lipid composition. It is essential for the optimal function of numerous enzymes that are involved in mitochondrial energy metabolism. (Wikipedia) Cardiolipin biosynthesis occurs mainly in the mitochondria, but there also exists an alternative synthesis route for CDP-diacylglycerol that takes place in the endoplasmic reticulum. This second route may supplement this pathway. All membrane-localized enzymes are coloured dark green in the image. First, dihydroxyacetone phosphate (or glycerone phosphate) from glycolysis is used by the cytosolic enzyme glycerol-3-phosphate dehydrogenase [NAD(+)] to synthesize sn-glycerol 3-phosphate. Second, the mitochondrial outer membrane enzyme glycerol-3-phosphate acyltransferase esterifies an acyl-group to the sn-1 position of sn-glycerol 3-phosphate to form 1-acyl-sn-glycerol 3-phosphate (lysophosphatidic acid or LPA). Third, the enzyme 1-acyl-sn-glycerol-3-phosphate acyltransferase converts LPA into phosphatidic acid (PA or 1,2-diacyl-sn-glycerol 3-phosphate) by esterifying an acyl-group to the sn-2 position of the glycerol backbone. PA is then transferred to the inner mitochondrial membrane to continue cardiolipin synthesis. Fourth, magnesium-dependent phosphatidate cytidylyltransferase catalyzes the conversion of PA into CDP-diacylglycerol. Fifth, CDP-diacylglycerol--glycerol-3-phosphate 3-phosphatidyltransferase synthesizes phosphatidylglycerophosphate (PGP). Sixth, phosphatidylglycerophosphatase and protein-tyrosine phosphatase dephosphorylates PGP to form phosphatidylglycerol (PG). Last, cardiolipin synthase catalyzes the synthesis of cardiolipin by transferring a phosphatidyl group from a second CDP-diacylglycerol to PG. It requires a divalent metal cation cofactor. Newly synthesized cardiolipins undergo remodeling, a process carried out by the enzyme tafazzin. A mutated tafazzin gene disrupts this post-synthetic remodeling and causes Barth syndrome (BTHS), an X-linked human disease (PMID: 16973164). BTHS patients seem to lack acyl specificity and consequently, many potential cardiolipin species can exist (PMID: 16226238).

Proteins:
Phosphatidate cytidylyltransferase 2 (CDS2, O95674); Cardiolipin synthase (CRLS1, Q9UJA2); CDP-diacylglycerol--glycerol-3-phosphate 3-phosphatidyltransferase, mitochondrial (PGS1, Q32NB8); Glycerol-3-phosphate acyltransferase 1, mitochondrial (GPAM, Q9HCL2); Glycerol-3-phosphate dehydrogenase [NAD(+)], cytoplasmic (GPD1, P21695); Phosphatidylglycerophosphatase and protein-tyrosine phosphatase 1 (PTPMT1, Q8WUK0); 1-acyl-sn-glycerol-3-phosphate acyltransferase epsilon (AGPAT5, Q9NUQ2)

Metabolites:
CDP-DG(i-12:0/i-17:0); CDP-DG(i-12:0/i-20:0); CL(i-12:0/i-20:0/i-12:0/i-17:0); Coenzyme A; Cytidine monophosphate; Cytidine triphosphate; Dihydroxyacetone phosphate; Glycerol 3-phosphate; Hydrogen Ion; Isododecanoyl-CoA; Isoeicosanoyl-CoA; LPA(i-12:0/0:0); NAD; NADH; PA(i-12:0/i-20:0); PG(i-12:0/i-20:0); PGP(i-12:0/i-20:0); Phosphate; Pyrophosphate; Water

Reactions:
1. NADH + Dihydroxyacetone phosphate + Hydrogen Ion => NAD + Glycerol 3-phosphate; enzyme: Glycerol-3-phosphate dehydrogenase [NAD(+)], cytoplasmic (GPD1)
2. Isododecanoyl-CoA + Glycerol 3-phosphate => Coenzyme A + LPA(i-12:0/0:0); enzyme: Glycerol-3-phosphate acyltransferase 1, mitochondrial (GPAM)
3. LPA(i-12:0/0:0) + Isoeicosanoyl-CoA => Coenzyme A + PA(i-12:0/i-20:0); enzyme: 1-acyl-sn-glycerol-3-phosphate acyltransferase epsilon (AGPAT5)
4. Cytidine triphosphate + PA(i-12:0/i-20:0) => CDP-DG(i-12:0/i-20:0) + Pyrophosphate; enzyme: Phosphatidate cytidylyltransferase 2 (CDS2); EC 2.7.7.41
5. CDP-DG(i-12:0/i-20:0) + Glycerol 3-phosphate => Cytidine monophosphate + PGP(i-12:0/i-20:0); enzyme: CDP-diacylglycerol--glycerol-3-phosphate 3-phosphatidyltransferase, mitochondrial (PGS1); EC 2.7.8.5
6. Water + PGP(i-12:0/i-20:0) => Phosphate + PG(i-12:0/i-20:0); enzyme: Phosphatidylglycerophosphatase and protein-tyrosine phosphatase 1 (PTPMT1)
7. CDP-DG(i-12:0/i-17:0) + PG(i-12:0/i-20:0) => Cytidine monophosphate + CL(i-12:0/i-20:0/i-12:0/i-17:0); enzyme: Cardiolipin synthase (CRLS1)

Linked pathways:
Glycolysis via Dihydroxyacetone phosphate

References:
PMID 16678169, PMID 21173190, PMID 22409430, PMID 18238778, PMID 16460752, PMID 24549054, PMID 7772607, PMID 14702039, PMID 17974005